AGORA2 Bacillus cereus NVH0597 99: Terpenoid backbone biosynthesis
Organism: Bacillus cereus NVH0597 99
18 reactions and 22 genes.

- Glyceraldehyde 3-phosphate + H+ + Pyruvate → CO2 + 1-deoxy-D-xylulose 5-phosphate in the cytosol. 1-deoxy-D-xylulose 5-phosphate synthase (EC 4.1.3.37), encoded by BC059799_RS22705 or WP_000366447.1.
- 1-deoxy-D-xylulose 5-phosphate + H+ + NADPH ⇌ 2-C-methyl-D-erythritol 4-phosphate + NADP+ in the cytosol. 1-deoxy-D-xylulose reductoisomerase, reversible (EC 1.1.1.267), encoded by (BC059799_RS04660 or BC059799_RS26145) or (WP_001989216.1 or WP_000790359.1).
- 2-C-methyl-D-erythritol 4-phosphate + CTP + H+ → 4-(cytidine 5-diphospho)-2-C-methyl-D-erythritol + Diphosphate in the cytosol. 2-C-methyl-D-erythritol 4-phosphate cytidylyltransferase (EC 2.7.7.60), encoded by WP_000288292.1 or BC059799_RS23785.
- 4-(cytidine 5-diphospho)-2-C-methyl-D-erythritol + ATP → 2-phospho-4-(cytidine 5-diphospho)-2-C-methyl-D-erythritol + ADP + H+ in the cytosol. 4-(cytidine 5-diphospho)-2-C-methyl-D-erythritol kinase (EC 2.7.1.148), encoded by BC059799_RS24070.
- 2-phospho-4-(cytidine 5-diphospho)-2-C-methyl-D-erythritol → 2-C-methyl-D-erythritol 2,4-cyclodiphosphate + CMP in the cytosol. 2-C-methyl-D-erythritol 2,4-cyclodiphosphate synthase (EC 4.6.1.12), encoded by BC059799_RS23780 or WP_000488386.1.
- 2-C-methyl-D-erythritol 2,4-cyclodiphosphate + NADH → 1-hydroxy-2-methyl-2-(E)-butenyl 4-diphosphate + H2O + NAD+ in the cytosol. 2C-methyl-D-erythritol 2,4 cyclodiphosphate dehydratase (EC 1.17.7.1), encoded by BC059799_RS23230.
- 1-hydroxy-2-methyl-2-(E)-butenyl 4-diphosphate + H+ + NADH → Dimethylallyl diphosphate + H2O + NAD+ in the cytosol. 1-hydroxy-2-methyl-2-(E)-butenyl 4-diphosphate reductase (dmpp) (EC 1.17.1.2), encoded by BC059799_RS23275 or WP_000706669.1.
- 1-hydroxy-2-methyl-2-(E)-butenyl 4-diphosphate + H+ + NADPH ⇌ Dimethylallyl diphosphate + H2O + NADP+ in the cytosol. 4-hydroxy-3-methylbut-2-enyl diphosphate reductase (NADP), reversible (EC 1.17.1.2), encoded by WP_000706669.1 or BC059799_RS23275.
- Dimethylallyl diphosphate + Leachianone G ⇌ Diphosphate + Sophoraflavanone G in the cytosol. dimethylallyl-diphosphate:leachianone-G 2-dimethylallyltransferase, encoded by BC059799_RS06585.
- Dimethylallyl diphosphate + Naringenin ⇌ Flavaprenin + Diphosphate in the cytosol. dimethylallyl-diphosphate:naringenin 8-dimethylallyltransferase, encoded by WP_001989011.1 or BC059799_RS03460 or BC059799_RS22025.
- 1-hydroxy-2-methyl-2-(E)-butenyl 4-diphosphate + H+ + NADH → H2O + Isopentenyl diphosphate + NAD+ in the cytosol. 1-hydroxy-2-methyl-2-(E)-butenyl 4-diphosphate reductase (ipdp) (EC 1.17.1.2), encoded by BC059799_RS23275 or WP_000706669.1.
- 2-trans,6-trans,10-trans-geranylgeranyl diphosphate(3-) + Isopentenyl diphosphate → all-trans-Pentaprenyl diphosphate + Diphosphate in the cytosol. geranylgeranyltranstransferase (EC 2.5.1.81), encoded by (BC059799_RS09605 or WP_000776082.1) or BC059799_RS09615.
- Isopentenyl diphosphate + all-trans-Pentaprenyl diphosphate → all-trans-Hexaprenyl diphosphate + Diphosphate in the cytosol. trans-pentaprenyltranstransferase (EC 2.5.1.90), encoded by (BC059799_RS09605 or WP_000776082.1) or BC059799_RS09615.
- all-trans-Hexaprenyl diphosphate + Isopentenyl diphosphate → all-trans-Heptaprenyl diphosphate + Diphosphate in the cytosol. trans-hexaprenyltranstransferase (EC 2.5.1.30), encoded by (WP_000776082.1 or BC059799_RS09605) and BC059799_RS09615.
- all-trans-Heptaprenyl diphosphate + Isopentenyl diphosphate → all-trans-Octaprenyl diphosphate + Diphosphate in the cytosol. all-trans-Heptaprenyltransferase (EC 2.5.1.90), no gene assigned.
- Farnesyl diphosphate + 4 Isopentenyl diphosphate → all-trans-Heptaprenyl diphosphate + 4 Diphosphate in the cytosol. prenyl transferase (EC 2.5.1.30), no gene assigned.
- 1-hydroxy-2-methyl-2-(E)-butenyl 4-diphosphate + H+ + NADPH → H2O + Isopentenyl diphosphate + NADP+ in the cytosol. isopentenyl-diphosphateNAD(P)+ oxidoreductase (EC 1.17.1.2), encoded by BC059799_RS23275 or WP_000706669.1.
- H2O + O2 + Prenyl-L-cysteine → L-cysteine + Hydrogen peroxide + Prenal in the cytosol. S-prenyl-L-cysteine:oxygen oxidoreductase, encoded by WP_001291878.1.

Genes: BC059799_RS24070, BC059799_RS23275, WP_000706669.1, BC059799_RS04660, BC059799_RS26145, WP_001989216.1, WP_000790359.1, BC059799_RS22705, WP_000366447.1, BC059799_RS09605, WP_000776082.1, BC059799_RS09615, BC059799_RS06585, BC059799_RS23230, BC059799_RS23780, WP_000488386.1, WP_000288292.1, BC059799_RS23785, WP_001989011.1, BC059799_RS03460, BC059799_RS22025, WP_001291878.1